# Biosynthesis of secondary metabolites - Lysobacter yananisis (part 1 of 3)
KEGG pathway lya01110
Organism: Lysobacter yananisis (Prokaryotes > Bacteria > other Gammaproteobacteria > Lysobacter)
Derived from the reference map by orthology, which does not show that the pathway is active here.
Class: Pathway map

[Valine/isoleucine biosynthesis, pyruvate => valine / 2-oxobutanoate => isoleucine (module M00019, complete in this genome)]
1) Pyruvate <=> (S)-2-Acetolactate. (S)-2-Acetolactate + CO2 <=> 2 Pyruvate (R00226, EC 2.2.1.6). Catalysed by acetolactate synthase I/II/III large subunit: ilvG (RDV84_02425), RDV84_23415; acetolactate synthase II small subunit: RDV84_02430.
2) (S)-2-Acetolactate <=> 3-Hydroxy-3-methyl-2-oxobutanoic acid (R05071, EC 1.1.1.86). Catalysed by ketol-acid reductoisomerase: ilvC (RDV84_02420).
3) 3-Hydroxy-3-methyl-2-oxobutanoic acid <=> (R)-2,3-Dihydroxy-3-methylbutanoate. (R)-2,3-Dihydroxy-3-methylbutanoate + NADP+ <=> 3-Hydroxy-3-methyl-2-oxobutanoic acid + NADPH + H+ (R04440, EC 1.1.1.86). Catalysed by ketol-acid reductoisomerase: ilvC.
Alternative to steps 2-3: (S)-2-Acetolactate => (R)-2,3-Dihydroxy-3-methylbutanoate. (R)-2,3-Dihydroxy-3-methylbutanoate + NADP+ <=> (S)-2-Acetolactate + NADPH + H+ (R04439, EC 1.1.1.86). Catalysed by ketol-acid reductoisomerase: ilvC.
4) (R)-2,3-Dihydroxy-3-methylbutanoate <=> 3-Methyl-2-oxobutanoic acid. (R)-2,3-Dihydroxy-3-methylbutanoate <=> 3-Methyl-2-oxobutanoic acid + H2O (R04441, EC 4.2.1.9). Catalysed by dihydroxy-acid dehydratase: RDV84_02415.
5) 3-Methyl-2-oxobutanoic acid <=> L-Valine. L-Valine + 2-Oxoglutarate <=> 3-Methyl-2-oxobutanoic acid + L-Glutamate (R01214, EC 2.6.1.42). Catalysed by branched-chain amino acid aminotransferase: RDV84_01520, RDV84_02435.
6) New starting compound: 2-Oxobutanoate <=> (S)-2-Aceto-2-hydroxybutanoate. Pyruvate + 2-Oxobutanoate <=> (S)-2-Aceto-2-hydroxybutanoate + CO2 (R08648, EC 2.2.1.6). Catalysed by acetolactate synthase I/II/III large subunit: ilvG, RDV84_23415; acetolactate synthase II small subunit: RDV84_02430.
7) (S)-2-Aceto-2-hydroxybutanoate <=> (R)-3-Hydroxy-3-methyl-2-oxopentanoate (R05069, EC 1.1.1.86). Catalysed by ketol-acid reductoisomerase: ilvC.
8) (R)-3-Hydroxy-3-methyl-2-oxopentanoate <=> (R)-2,3-Dihydroxy-3-methylpentanoate. (R)-2,3-Dihydroxy-3-methylpentanoate + NADP+ <=> (R)-3-Hydroxy-3-methyl-2-oxopentanoate + NADPH + H+ (R05068, EC 1.1.1.86). Catalysed by ketol-acid reductoisomerase: ilvC.
9) (R)-2,3-Dihydroxy-3-methylpentanoate <=> (S)-3-Methyl-2-oxopentanoic acid. (R)-2,3-Dihydroxy-3-methylpentanoate <=> (S)-3-Methyl-2-oxopentanoic acid + H2O (R05070, EC 4.2.1.9). Catalysed by dihydroxy-acid dehydratase: RDV84_02415.
10) (S)-3-Methyl-2-oxopentanoic acid <=> L-Isoleucine. L-Isoleucine + 2-Oxoglutarate <=> (S)-3-Methyl-2-oxopentanoic acid + L-Glutamate (R02199, EC 2.6.1.42). Catalysed by branched-chain amino acid aminotransferase: RDV84_01520, RDV84_02435.

[Histidine biosynthesis, PRPP => histidine (module M00026, complete in this genome)]
1) 5-Phospho-alpha-D-ribose 1-diphosphate <=> 1-(5-Phospho-D-ribosyl)-ATP. 1-(5-Phospho-D-ribosyl)-ATP + Diphosphate <=> ATP + 5-Phospho-alpha-D-ribose 1-diphosphate (R01071, EC 2.4.2.17). Catalysed by ATP phosphoribosyltransferase: hisG (RDV84_22590).
2) 1-(5-Phospho-D-ribosyl)-ATP <=> Phosphoribosyl-AMP. 1-(5-Phospho-D-ribosyl)-ATP + H2O <=> Phosphoribosyl-AMP + Diphosphate (R04035, EC 3.6.1.31). Catalysed by phosphoribosyl-AMP cyclohydrolase / phosphoribosyl-ATP pyrophosphohydrolase: hisIE (RDV84_22555).
3) Phosphoribosyl-AMP <=> 5-(5-Phospho-D-ribosylaminoformimino)-1-(5-phosphoribosyl)-imidazole-4-carboxamide. Phosphoribosyl-AMP + H2O <=> 5-(5-Phospho-D-ribosylaminoformimino)-1-(5-phosphoribosyl)-imidazole-4-carboxamide (R04037, EC 3.5.4.19). Catalysed by phosphoribosyl-AMP cyclohydrolase / phosphoribosyl-ATP pyrophosphohydrolase: hisIE.
4) 5-(5-Phospho-D-ribosylaminoformimino)-1-(5-phosphoribosyl)-imidazole-4-carboxamide <=> N-(5'-Phospho-D-1'-ribulosylformimino)-5-amino-1-(5''-phospho-D-ribosyl)-4-imidazolecarboxamide (R04640, EC 5.3.1.16). Catalysed by phosphoribosylformimino-5-aminoimidazole carboxamide ribotide isomerase: hisA (RDV84_22565).
5) N-(5'-Phospho-D-1'-ribulosylformimino)-5-amino-1-(5''-phospho-D-ribosyl)-4-imidazolecarboxamide <=> D-erythro-1-(Imidazol-4-yl)glycerol 3-phosphate. N-(5'-Phospho-D-1'-ribulosylformimino)-5-amino-1-(5''-phospho-D-ribosyl)-4-imidazolecarboxamide + L-Glutamine <=> D-erythro-1-(Imidazol-4-yl)glycerol 3-phosphate + 1-(5'-Phosphoribosyl)-5-amino-4-imidazolecarboxamide + L-Glutamate (R04558, EC 4.3.2.10). Catalysed by imidazole glycerol-phosphate synthase subunit HisF: hisF (RDV84_22560); imidazole glycerol-phosphate synthase subunit HisH: hisH (RDV84_22570).
6) D-erythro-1-(Imidazol-4-yl)glycerol 3-phosphate <=> 3-(Imidazol-4-yl)-2-oxopropyl phosphate. D-erythro-1-(Imidazol-4-yl)glycerol 3-phosphate <=> 3-(Imidazol-4-yl)-2-oxopropyl phosphate + H2O (R03457, EC 4.2.1.19). Catalysed by imidazoleglycerol-phosphate dehydratase / histidinol-phosphatase: hisB (RDV84_22575).
7) 3-(Imidazol-4-yl)-2-oxopropyl phosphate <=> L-Histidinol phosphate. L-Histidinol phosphate + 2-Oxoglutarate <=> 3-(Imidazol-4-yl)-2-oxopropyl phosphate + L-Glutamate (R03243, EC 2.6.1.9). Catalysed by histidinol-phosphate aminotransferase: hisC (RDV84_17550), hisC (RDV84_22580).
8) L-Histidinol phosphate <=> L-Histidinol. L-Histidinol phosphate + H2O <=> L-Histidinol + Orthophosphate (R03013, EC 3.1.3.15). Catalysed by imidazoleglycerol-phosphate dehydratase / histidinol-phosphatase: hisB.
9) L-Histidinol <=> L-Histidinal. L-Histidinol + NAD+ <=> L-Histidinal + NADH + H+ (R03012, EC 1.1.1.23). Catalysed by histidinol dehydrogenase: hisD (RDV84_22585).
10) L-Histidinal <=> L-Histidine. L-Histidinal + H2O + NAD+ <=> L-Histidine + NADH + H+ (R01163, EC 1.1.1.23). Catalysed by histidinol dehydrogenase: hisD.

[Heme biosynthesis, plants and bacteria, glutamate => heme (module M00121, complete in this genome)]
1) L-Glutamate <=> L-Glutamyl-tRNA(Glu). tRNA(Glu) + L-Glutamate + ATP <=> L-Glutamyl-tRNA(Glu) + Diphosphate + AMP (R05578, EC 6.1.1.17). Catalysed by glutamyl-tRNA synthetase: gltX (RDV84_25340).
2) L-Glutamyl-tRNA(Glu) <=> (S)-4-Amino-5-oxopentanoate. L-Glutamyl-tRNA(Glu) + NADPH + H+ <=> (S)-4-Amino-5-oxopentanoate + tRNA(Glu) + NADP+ (R04109, EC 1.2.1.70). Catalysed by glutamyl-tRNA reductase: hemA (RDV84_13850).
3) (S)-4-Amino-5-oxopentanoate <=> 5-Aminolevulinate. 5-Aminolevulinate <=> (S)-4-Amino-5-oxopentanoate (R02272, EC 5.4.3.8). Catalysed by glutamate-1-semialdehyde 2,1-aminomutase: hemL (RDV84_02205).
4) 5-Aminolevulinate <=> Porphobilinogen. 2 5-Aminolevulinate <=> Porphobilinogen + 2 H2O (R00036, EC 4.2.1.24). Catalysed by porphobilinogen synthase: hemB (RDV84_08440).
5) Porphobilinogen <=> Hydroxymethylbilane. 4 Porphobilinogen + H2O <=> Hydroxymethylbilane + 4 Ammonia (R00084, EC 2.5.1.61). Catalysed by hydroxymethylbilane synthase: hemC (RDV84_10415).
6) Hydroxymethylbilane <=> Uroporphyrinogen III. Hydroxymethylbilane <=> Uroporphyrinogen III + H2O (R03165, EC 4.2.1.75). Catalysed by uroporphyrinogen-III synthase: RDV84_08230.
7) Uroporphyrinogen III <=> Coproporphyrinogen III. Uroporphyrinogen III <=> Coproporphyrinogen III + 4 CO2 (R03197, EC 4.1.1.37). Catalysed by uroporphyrinogen decarboxylase: hemE (RDV84_00985).
8) Coproporphyrinogen III <=> Protoporphyrinogen IX. Coproporphyrinogen III + Oxygen <=> Protoporphyrinogen IX + 2 CO2 + 2 H2O (R03220, EC 1.3.3.3). Catalysed by coproporphyrinogen III oxidase: hemF (RDV84_08675). Alternatively: Coproporphyrinogen III + 2 S-Adenosyl-L-methionine <=> Protoporphyrinogen IX + 2 CO2 + 2 L-Methionine + 2 5'-Deoxyadenosine (R06895, EC 1.3.98.3). Catalysed by oxygen-independent coproporphyrinogen III oxidase: RDV84_18070.
9) Protoporphyrinogen IX => Protoporphyrin. Protoporphyrinogen IX + 3 Acceptor <=> Protoporphyrin + 3 Reduced acceptor (R12605, EC 1.3.99.-). Catalysed by protoporphyrinogen IX oxidase: RDV84_24940.
10) Protoporphyrin <=> Heme. Protoporphyrin + Fe2+ <=> Heme + 2 H+ (R00310, EC 4.98.1.1). Catalysed by protoporphyrin/coproporphyrin ferrochelatase: hemH (RDV84_05920).

[Riboflavin biosynthesis, plants and bacteria, GTP => riboflavin/FMN/FAD (module M00125, complete in this genome)]
1) GTP <=> 2,5-Diamino-6-(5-phospho-D-ribosylamino)pyrimidin-4(3H)-one. GTP + 4 H2O <=> Formate + 2,5-Diamino-6-(5-phospho-D-ribosylamino)pyrimidin-4(3H)-one + 2 Orthophosphate (R00425, EC 3.5.4.25). Catalysed by 3,4-dihydroxy 2-butanone 4-phosphate synthase / GTP cyclohydrolase II: ribB (RDV84_12220).
2) 2,5-Diamino-6-(5-phospho-D-ribosylamino)pyrimidin-4(3H)-one <=> 5-Amino-6-(5'-phosphoribosylamino)uracil. 2,5-Diamino-6-(5-phospho-D-ribosylamino)pyrimidin-4(3H)-one + H2O <=> 5-Amino-6-(5'-phosphoribosylamino)uracil + Ammonia (R03459, EC 3.5.4.26). Catalysed by diaminohydroxyphosphoribosylaminopyrimidine deaminase / 5-amino-6-(5-phosphoribosylamino)uracil reductase: ribD (RDV84_12200).
3) 5-Amino-6-(5'-phosphoribosylamino)uracil <=> 5-Amino-6-(5'-phospho-D-ribitylamino)uracil. 5-Amino-6-(5'-phospho-D-ribitylamino)uracil + NADP+ <=> 5-Amino-6-(5'-phosphoribosylamino)uracil + NADPH + H+ (R03458, EC 1.1.1.193). Catalysed by diaminohydroxyphosphoribosylaminopyrimidine deaminase / 5-amino-6-(5-phosphoribosylamino)uracil reductase: ribD.
4) 5-Amino-6-(5'-phospho-D-ribitylamino)uracil <=> 5-Amino-6-(1-D-ribitylamino)uracil. 5-Amino-6-(5'-phospho-D-ribitylamino)uracil + H2O <=> 5-Amino-6-(1-D-ribitylamino)uracil + Orthophosphate (R07280, EC 3.1.3.104). Catalysed by FMN hydrolase / 5-amino-6-(5-phospho-D-ribitylamino)uracil phosphatase: RDV84_10855.
5) New starting compound: D-Ribulose 5-phosphate <=> L-3,4-Dihydroxybutan-2-one 4-phosphate. D-Ribulose 5-phosphate <=> L-3,4-Dihydroxybutan-2-one 4-phosphate + Formate (R07281, EC 4.1.99.12). Catalysed by 3,4-dihydroxy 2-butanone 4-phosphate synthase / GTP cyclohydrolase II: ribB.
6) 5-Amino-6-(1-D-ribitylamino)uracil + L-3,4-Dihydroxybutan-2-one 4-phosphate <=> 6,7-Dimethyl-8-(D-ribityl)lumazine. 5-Amino-6-(1-D-ribitylamino)uracil + L-3,4-Dihydroxybutan-2-one 4-phosphate <=> 6,7-Dimethyl-8-(D-ribityl)lumazine + 2 H2O + Orthophosphate (R04457, EC 2.5.1.78). Catalysed by 6,7-dimethyl-8-ribityllumazine synthase: ribH (RDV84_12225).
7) 6,7-Dimethyl-8-(D-ribityl)lumazine <=> Riboflavin. 2 6,7-Dimethyl-8-(D-ribityl)lumazine <=> Riboflavin + 5-Amino-6-(1-D-ribitylamino)uracil (R00066, EC 2.5.1.9). Catalysed by riboflavin synthase: RDV84_12215.
8) Riboflavin <=> FMN. ATP + Riboflavin <=> ADP + FMN (R00549, EC 2.7.1.26). Catalysed by riboflavin kinase / FMN adenylyltransferase: RDV84_16190.
9) FMN <=> FAD. ATP + FMN <=> Diphosphate + FAD (R00161, EC 2.7.7.2). Catalysed by riboflavin kinase / FMN adenylyltransferase: RDV84_16190.

[Lysine biosynthesis, DAP aminotransferase pathway, aspartate => lysine (module M00527, complete in this genome)]
1) L-Aspartate <=> 4-Phospho-L-aspartate. ATP + L-Aspartate <=> ADP + 4-Phospho-L-aspartate (R00480, EC 2.7.2.4). Catalysed by bifunctional aspartokinase / homoserine dehydrogenase 1: thrA (RDV84_02395); bifunctional diaminopimelate decarboxylase / aspartate kinase: RDV84_14260.
2) 4-Phospho-L-aspartate <=> L-Aspartate 4-semialdehyde. L-Aspartate 4-semialdehyde + Orthophosphate + NADP+ <=> 4-Phospho-L-aspartate + NADPH + H+ (R02291, EC 1.2.1.11). Catalysed by aspartate-semialdehyde dehydrogenase: RDV84_21470.
3) L-Aspartate 4-semialdehyde <=> (2S,4S)-4-Hydroxy-2,3,4,5-tetrahydrodipicolinate. L-Aspartate 4-semialdehyde + Pyruvate <=> (2S,4S)-4-Hydroxy-2,3,4,5-tetrahydrodipicolinate + H2O (R10147, EC 4.3.3.7). Catalysed by 4-hydroxy-tetrahydrodipicolinate synthase: RDV84_14390, dapA (RDV84_16655).
4) (2S,4S)-4-Hydroxy-2,3,4,5-tetrahydrodipicolinate <=> 2,3,4,5-Tetrahydrodipicolinate. 2,3,4,5-Tetrahydrodipicolinate + NAD+ + H2O <=> (2S,4S)-4-Hydroxy-2,3,4,5-tetrahydrodipicolinate + NADH + H+ (R04198, EC 1.17.1.8). Catalysed by 4-hydroxy-tetrahydrodipicolinate reductase: dapB (RDV84_21025). Alternatively: 2,3,4,5-Tetrahydrodipicolinate + NADP+ + H2O <=> (2S,4S)-4-Hydroxy-2,3,4,5-tetrahydrodipicolinate + NADPH + H+ (R04199, EC 1.17.1.8). Catalysed by 4-hydroxy-tetrahydrodipicolinate reductase: dapB.
5) 2,3,4,5-Tetrahydrodipicolinate <=> LL-2,6-Diaminoheptanedioate. LL-2,6-Diaminoheptanedioate + 2-Oxoglutarate <=> 2,3,4,5-Tetrahydrodipicolinate + L-Glutamate + H2O (R07613, EC 2.6.1.83). Catalysed by LL-diaminopimelate aminotransferase: RDV84_09220.
6) LL-2,6-Diaminoheptanedioate <=> meso-2,6-Diaminoheptanedioate (R02735, EC 5.1.1.7). Catalysed by diaminopimelate epimerase: dapF (RDV84_10490).
7) meso-2,6-Diaminoheptanedioate <=> L-Lysine. meso-2,6-Diaminoheptanedioate <=> L-Lysine + CO2 (R00451, EC 4.1.1.20). Catalysed by bifunctional diaminopimelate decarboxylase / aspartate kinase: RDV84_14260.

[Siroheme biosynthesis, glutamyl-tRNA => siroheme (module M00846, complete in this genome)]
1) L-Glutamyl-tRNA(Glu) <=> (S)-4-Amino-5-oxopentanoate. Reaction R04109 (hemA), as in step 2 of module M00121.
2) (S)-4-Amino-5-oxopentanoate <=> 5-Aminolevulinate. Reaction R02272 (hemL), as in step 3 of module M00121.
3) 5-Aminolevulinate <=> Porphobilinogen. Reaction R00036 (hemB), as in step 4 of module M00121.
4) Porphobilinogen <=> Hydroxymethylbilane. Reaction R00084 (hemC), as in step 5 of module M00121.
5) Hydroxymethylbilane <=> Uroporphyrinogen III. Reaction R03165 (RDV84_08230), as in step 6 of module M00121.
6) Uroporphyrinogen III <=> Precorrin 2. 2 S-Adenosyl-L-methionine + Uroporphyrinogen III <=> 2 S-Adenosyl-L-homocysteine + Precorrin 2 (R03194, EC 2.1.1.107). Catalysed by uroporphyrin-III C-methyltransferase / precorrin-2 dehydrogenase / sirohydrochlorin ferrochelatase: cysG (RDV84_00615); uroporphyrin-III C-methyltransferase: RDV84_08225.
7) Precorrin 2 <=> Sirohydrochlorin. Precorrin 2 + NAD+ <=> Sirohydrochlorin + NADH + H+ (R03947, EC 1.3.1.76). Catalysed by uroporphyrin-III C-methyltransferase / precorrin-2 dehydrogenase / sirohydrochlorin ferrochelatase: cysG.
8) Sirohydrochlorin <=> Siroheme. Siroheme + 2 H+ <=> Fe2+ + Sirohydrochlorin (R02864, EC 4.99.1.4). Catalysed by uroporphyrin-III C-methyltransferase / precorrin-2 dehydrogenase / sirohydrochlorin ferrochelatase: cysG.

[Shikimate pathway, phosphoenolpyruvate + erythrose-4P => chorismate (module M00022, complete in this genome)]
1) Phosphoenolpyruvate + D-Erythrose 4-phosphate <=> 2-Dehydro-3-deoxy-D-arabino-heptonate 7-phosphate. Phosphoenolpyruvate + D-Erythrose 4-phosphate + H2O <=> 2-Dehydro-3-deoxy-D-arabino-heptonate 7-phosphate + Orthophosphate (R01826, EC 2.5.1.54). Catalysed by 3-deoxy-7-phosphoheptulonate synthase: RDV84_14120.
2) 2-Dehydro-3-deoxy-D-arabino-heptonate 7-phosphate <=> 3-Dehydroquinate. 2-Dehydro-3-deoxy-D-arabino-heptonate 7-phosphate <=> 3-Dehydroquinate + Orthophosphate (R03083, EC 4.2.3.4). Catalysed by 3-dehydroquinate synthase: aroB (RDV84_00970).
3) 3-Dehydroquinate <=> 3-Dehydroshikimate. 3-Dehydroquinate <=> 3-Dehydroshikimate + H2O (R03084, EC 4.2.1.10). Catalysed by 3-dehydroquinate dehydratase I: RDV84_22540; 3-dehydroquinate dehydratase II: aroQ (RDV84_02670).
4) 3-Dehydroshikimate <=> Shikimate. Shikimate + NADP+ <=> 3-Dehydroshikimate + NADPH + H+ (R02413, EC 1.1.1.25). Catalysed by shikimate dehydrogenase: aroE (RDV84_08425).
5) Shikimate <=> Shikimate 3-phosphate. ATP + Shikimate <=> ADP + Shikimate 3-phosphate (R02412, EC 2.7.1.71). Catalysed by shikimate kinase: RDV84_00965.
6) Shikimate 3-phosphate <=> 5-O-(1-Carboxyvinyl)-3-phosphoshikimate. Phosphoenolpyruvate + Shikimate 3-phosphate <=> Orthophosphate + 5-O-(1-Carboxyvinyl)-3-phosphoshikimate (R03460, EC 2.5.1.19). Catalysed by 3-phosphoshikimate 1-carboxyvinyltransferase: aroA (RDV84_17555).
7) 5-O-(1-Carboxyvinyl)-3-phosphoshikimate <=> Chorismate. 5-O-(1-Carboxyvinyl)-3-phosphoshikimate <=> Chorismate + Orthophosphate (R01714, EC 4.2.3.5). Catalysed by chorismate synthase: aroC (RDV84_21480).

[Tryptophan biosynthesis, chorismate => tryptophan (module M00023, complete in this genome)]
1) Chorismate <=> Anthranilate. Chorismate + Ammonia <=> Anthranilate + Pyruvate + H2O (R00985, EC 4.1.3.27). Catalysed by anthranilate synthase component I: trpE (RDV84_11620); anthranilate synthase component II: RDV84_11680. Alternatively: Chorismate + L-Glutamine <=> Anthranilate + Pyruvate + L-Glutamate (R00986, EC 4.1.3.27). Catalysed by anthranilate synthase component I: trpE; anthranilate synthase component II: RDV84_11680.
2) Anthranilate <=> N-(5-Phospho-D-ribosyl)anthranilate. N-(5-Phospho-D-ribosyl)anthranilate + Diphosphate <=> Anthranilate + 5-Phospho-alpha-D-ribose 1-diphosphate (R01073, EC 2.4.2.18). Catalysed by anthranilate phosphoribosyltransferase: trpD (RDV84_11685).
3) N-(5-Phospho-D-ribosyl)anthranilate <=> 1-(2-Carboxyphenylamino)-1-deoxy-D-ribulose 5-phosphate (R03509, EC 5.3.1.24). Catalysed by phosphoribosylanthranilate isomerase: RDV84_21455.
4) 1-(2-Carboxyphenylamino)-1-deoxy-D-ribulose 5-phosphate <=> Indoleglycerol phosphate. 1-(2-Carboxyphenylamino)-1-deoxy-D-ribulose 5-phosphate <=> Indoleglycerol phosphate + CO2 + H2O (R03508, EC 4.1.1.48). Catalysed by indole-3-glycerol phosphate synthase: trpC (RDV84_11695).
5) Indoleglycerol phosphate <=> L-Tryptophan. L-Serine + Indoleglycerol phosphate <=> L-Tryptophan + D-Glyceraldehyde 3-phosphate + H2O (R02722, EC 4.2.1.20). Catalysed by tryptophan synthase alpha chain: trpA (RDV84_21445); tryptophan synthase beta chain: trpB (RDV84_21450).

[Glyoxylate cycle (module M00012, complete in this genome)]
1) Acetyl-CoA + Oxaloacetate <=> Citrate. Citrate + CoA <=> Acetyl-CoA + H2O + Oxaloacetate (R00351, EC 2.3.3.1, 2.3.3.5). Catalysed by citrate synthase: RDV84_01935; 2-methylcitrate synthase: prpC (RDV84_00065).
2) Citrate <=> cis-Aconitate. Citrate <=> cis-Aconitate + H2O (R01325, EC 4.2.1.3). Catalysed by aconitate hydratase 2 / 2-methylisocitrate dehydratase: acnB (RDV84_20760); aconitate hydratase A / 2-methylisocitrate dehydratase: acnA (RDV84_20775).
3) cis-Aconitate <=> Isocitrate. Isocitrate <=> cis-Aconitate + H2O (R01900, EC 4.2.1.3). Catalysed by aconitate hydratase 2 / 2-methylisocitrate dehydratase: acnB; aconitate hydratase A / 2-methylisocitrate dehydratase: acnA.
4) Isocitrate <=> Glyoxylate. Isocitrate <=> Succinate + Glyoxylate (R00479, EC 4.1.3.1). Catalysed by isocitrate/methylisocitrate lyase: aceA (RDV84_05490).
5) Acetyl-CoA + Glyoxylate <=> (S)-Malate. (S)-Malate + CoA <=> Acetyl-CoA + H2O + Glyoxylate (R00472, EC 2.3.3.9). Catalysed by malate synthase: aceB (RDV84_05495).
6) (S)-Malate <=> Oxaloacetate. (S)-Malate + NAD+ <=> Oxaloacetate + NADH + H+ (R00342, EC 1.1.1.37). Catalysed by malate dehydrogenase: RDV84_14200.

[Threonine biosynthesis, aspartate => homoserine => threonine (module M00018, complete in this genome)]
1) L-Aspartate <=> 4-Phospho-L-aspartate. Reaction R00480 (thrA, RDV84_14260), as in step 1 of module M00527.
2) 4-Phospho-L-aspartate <=> L-Aspartate 4-semialdehyde. Reaction R02291 (RDV84_21470), as in step 2 of module M00527.
3) L-Aspartate 4-semialdehyde <=> L-Homoserine. L-Homoserine + NAD+ <=> L-Aspartate 4-semialdehyde + NADH + H+ (R01773, EC 1.1.1.3). Catalysed by homoserine dehydrogenase: RDV84_01075; bifunctional aspartokinase / homoserine dehydrogenase 1: thrA. Alternatively: L-Homoserine + NADP+ <=> L-Aspartate 4-semialdehyde + NADPH + H+ (R01775, EC 1.1.1.3). Catalysed by homoserine dehydrogenase: RDV84_01075; bifunctional aspartokinase / homoserine dehydrogenase 1: thrA.
4) L-Homoserine <=> O-Phospho-L-homoserine. ATP + L-Homoserine <=> ADP + O-Phospho-L-homoserine (R01771, EC 2.7.1.39). Catalysed by homoserine kinase: RDV84_02400.
5) O-Phospho-L-homoserine <=> L-Threonine. O-Phospho-L-homoserine + H2O <=> L-Threonine + Orthophosphate (R01466, EC 4.2.3.1). Catalysed by threonine synthase: thrC (RDV84_02405).

[Leucine biosynthesis, 2-oxoisovalerate => 2-oxoisocaproate (module M00432, complete in this genome)]
1) 3-Methyl-2-oxobutanoic acid + Acetyl-CoA <=> alpha-Isopropylmalate. alpha-Isopropylmalate + CoA <=> Acetyl-CoA + 3-Methyl-2-oxobutanoic acid + H2O (R01213, EC 2.3.3.13). Catalysed by 2-isopropylmalate synthase: RDV84_02445.
2) alpha-Isopropylmalate <=> (2R,3S)-3-Isopropylmalate. alpha-Isopropylmalate <=> 2-Isopropylmaleate + H2O (R03968, EC 4.2.1.33). Catalysed by 3-isopropylmalate/(R)-2-methylmalate dehydratase large subunit: leuC (RDV84_02450); 3-isopropylmalate/(R)-2-methylmalate dehydratase small subunit: leuD (RDV84_02455). Then: (2R,3S)-3-Isopropylmalate <=> 2-Isopropylmaleate + H2O (R04001, EC 4.2.1.33). Catalysed by 3-isopropylmalate/(R)-2-methylmalate dehydratase large subunit: leuC; 3-isopropylmalate/(R)-2-methylmalate dehydratase small subunit: leuD.
3) (2R,3S)-3-Isopropylmalate => 4-Methyl-2-oxopentanoate. (2R,3S)-3-Isopropylmalate + NAD+ <=> (2S)-2-Isopropyl-3-oxosuccinate + NADH + H+ (R04426, EC 1.1.1.85). Catalysed by 3-isopropylmalate dehydrogenase: leuB (RDV84_02460). Then: 4-Methyl-2-oxopentanoate + CO2 <=> (2S)-2-Isopropyl-3-oxosuccinate (R01652). Non-enzymatic.

[dTDP-L-Rha biosynthesis, Glc-1P => dTDP-L-Rha (module M00793, complete in this genome)]
1) D-Glucose 1-phosphate <=> dTDP-glucose. dTTP + D-Glucose 1-phosphate <=> Diphosphate + dTDP-glucose (R02328, EC 2.7.7.24). Catalysed by glucose-1-phosphate thymidylyltransferase: rfbA (RDV84_14570).
2) dTDP-glucose <=> dTDP-4-oxo-6-deoxy-D-glucose. dTDP-glucose <=> dTDP-4-oxo-6-deoxy-D-glucose + H2O (R06513, EC 4.2.1.46). Catalysed by dTDP-glucose 4,6-dehydratase: rfbB (RDV84_14565).
3) dTDP-4-oxo-6-deoxy-D-glucose <=> dTDP-4-dehydro-beta-L-rhamnose (R06514, EC 5.1.3.13). Catalysed by dTDP-4-dehydrorhamnose 3,5-epimerase: rfbC (RDV84_14575).
4) dTDP-4-dehydro-beta-L-rhamnose <=> dTDP-L-rhamnose. dTDP-L-rhamnose + NADP+ <=> dTDP-4-dehydro-beta-L-rhamnose + NADPH + H+ (R02777, EC 1.1.1.133). Catalysed by dTDP-4-dehydrorhamnose reductase: rfbD (RDV84_14580).

[C5 isoprenoid biosynthesis, non-mevalonate pathway (module M00096, partly present)]
1) D-Glyceraldehyde 3-phosphate + Pyruvate <=> 1-Deoxy-D-xylulose 5-phosphate. Pyruvate + D-Glyceraldehyde 3-phosphate <=> 1-Deoxy-D-xylulose 5-phosphate + CO2 (R05636, EC 2.2.1.7). Catalysed by 1-deoxy-D-xylulose-5-phosphate synthase: dxs (RDV84_14975).
2) 1-Deoxy-D-xylulose 5-phosphate <=> 2-C-Methyl-D-erythritol 4-phosphate. 2-C-Methyl-D-erythritol 4-phosphate + NADP+ <=> 1-Deoxy-D-xylulose 5-phosphate + NADPH + H+ (R05688, EC 1.1.1.267). Catalysed by 1-deoxy-D-xylulose-5-phosphate reductoisomerase: RDV84_15840.
3) 2-C-Methyl-D-erythritol 4-phosphate <=> 4-(Cytidine 5'-diphospho)-2-C-methyl-D-erythritol. 2-C-Methyl-D-erythritol 4-phosphate + CTP <=> 4-(Cytidine 5'-diphospho)-2-C-methyl-D-erythritol + Diphosphate (R05633, EC 2.7.7.60). Catalysed by 2-C-methyl-D-erythritol 4-phosphate cytidylyltransferase: ispD (RDV84_24740).
4) 4-(Cytidine 5'-diphospho)-2-C-methyl-D-erythritol <=> 2-Phospho-4-(cytidine 5'-diphospho)-2-C-methyl-D-erythritol. 4-(Cytidine 5'-diphospho)-2-C-methyl-D-erythritol + ATP <=> 2-Phospho-4-(cytidine 5'-diphospho)-2-C-methyl-D-erythritol + ADP (R05634, EC 2.7.1.148). Catalysed by 4-diphosphocytidyl-2-C-methyl-D-erythritol kinase: ispE (RDV84_13865).
5) 2-Phospho-4-(cytidine 5'-diphospho)-2-C-methyl-D-erythritol <=> 2-C-Methyl-D-erythritol 2,4-cyclodiphosphate. 2-Phospho-4-(cytidine 5'-diphospho)-2-C-methyl-D-erythritol <=> 2-C-Methyl-D-erythritol 2,4-cyclodiphosphate + CMP (R05637, EC 4.6.1.12). Catalysed by 2-C-methyl-D-erythritol 2,4-cyclodiphosphate synthase: ispF (RDV84_24735).
6) 2-C-Methyl-D-erythritol 2,4-cyclodiphosphate <=> 1-Hydroxy-2-methyl-2-butenyl 4-diphosphate. 2-C-Methyl-D-erythritol 2,4-cyclodiphosphate + 2 Reduced ferredoxin <=> 1-Hydroxy-2-methyl-2-butenyl 4-diphosphate + H2O + 2 Oxidized ferredoxin (R08689, EC 1.17.7.1). Catalysed by (E)-4-hydroxy-3-methylbut-2-enyl-diphosphate synthase: ispG (RDV84_23405). Alternatively: 1-Hydroxy-2-methyl-2-butenyl 4-diphosphate + H2O + Oxidized flavodoxin <=> 2-C-Methyl-D-erythritol 2,4-cyclodiphosphate + Reduced flavodoxin (R10859, EC 1.17.7.3). Catalysed by (E)-4-hydroxy-3-methylbut-2-enyl-diphosphate synthase: ispG.
7) 1-Hydroxy-2-methyl-2-butenyl 4-diphosphate <=> Isopentenyl diphosphate. 1-Hydroxy-2-methyl-2-butenyl 4-diphosphate + 2 Reduced ferredoxin + 2 H+ <=> Isopentenyl diphosphate + 2 Oxidized ferredoxin + H2O (R05884, EC 1.17.7.4). Catalysed by 4-hydroxy-3-methylbut-2-en-1-yl diphosphate reductase: ispH (RDV84_16205).
8) Isopentenyl diphosphate <=> Dimethylallyl diphosphate. Reaction R01123. No gene is listed for this step.

[Ubiquinone biosynthesis, prokaryotes, chorismate (+ polyprenyl-PP) => ubiquinol (module M00117, partly present)]
1) Chorismate <=> 4-Hydroxybenzoate. 4-Hydroxybenzoate + Pyruvate <=> Chorismate (R01302, EC 4.1.3.40). Catalysed by chorismate lyase / 3-hydroxybenzoate synthase: RDV84_08500.
2) 4-Hydroxybenzoate + all-trans-Polyprenyl diphosphate <=> 4-Hydroxy-3-polyprenylbenzoate. all-trans-Polyprenyl diphosphate + 4-Hydroxybenzoate <=> 4-Hydroxy-3-polyprenylbenzoate + Diphosphate (R05000, EC 2.5.1.39). Catalysed by 4-hydroxybenzoate polyprenyltransferase: ubiA (RDV84_06220).
3) 4-Hydroxy-3-polyprenylbenzoate <=> 2-Polyprenylphenol. Reaction R04985. No gene is listed for this step.
4) 2-Polyprenylphenol <=> 2-Polyprenyl-6-hydroxyphenol. Reaction R08768. No gene is listed for this step.
5) 2-Polyprenyl-6-hydroxyphenol <=> 2-Polyprenyl-6-methoxyphenol. 2-Polyprenyl-6-hydroxyphenol + S-Adenosyl-L-methionine <=> 2-Polyprenyl-6-methoxyphenol + S-Adenosyl-L-homocysteine (R08769, EC 2.1.1.222). Catalysed by 2-polyprenyl-6-hydroxyphenyl methylase / 3-demethylubiquinone-9 3-methyltransferase: ubiG (RDV84_22975).
6) 2-Polyprenyl-6-methoxyphenol <=> 2-Methoxy-6-all-trans-polyprenyl-1,4-benzoquinol. 2-Polyprenyl-6-methoxyphenol + Oxygen <=> 2-Methoxy-6-all-trans-polyprenyl-1,4-benzoquinol + H2O (R12658, EC 1.14.13.-). Catalysed by 2-octaprenyl-6-methoxyphenol hydroxylase: ubiH (RDV84_13460).
7) 2-Methoxy-6-all-trans-polyprenyl-1,4-benzoquinol <=> 5-Methoxy-2-methyl-3-(all-trans-polyprenyl)benzene-1,4-diol. S-Adenosyl-L-methionine + 2-Methoxy-6-all-trans-polyprenyl-1,4-benzoquinol <=> S-Adenosyl-L-homocysteine + 5-Methoxy-2-methyl-3-(all-trans-polyprenyl)benzene-1,4-diol (R09737, EC 2.1.1.201). Catalysed by demethylmenaquinone methyltransferase / 2-methoxy-6-polyprenyl-1,4-benzoquinol methylase: ubiE (RDV84_10550).
